Exchange and demand reactions in an organism or community that the file does not name
Subsystem of SRR9275277.asm1 (Gibbons-Lab/2021_microbiome_course_data), a genome-scale metabolic model of an organism or community that the file does not name. It holds 229 reactions.

Boundary reactions, cytosol, leaves the system: P-Cresol; S-Adenosyl-4-methylthio-2-oxobutanoate; (2R,4S)-2-methyl-2,3,3,4-tetrahydroxytetrahydrofuran.
Boundary reactions, extracellular space, both ways: (S)-Propane-1,2-diol; 2',3'-Cyclic AMP; 2',3'-Cyclic CMP; 2',3'-Cyclic GMP; 2',3'-Cyclic UMP; 2,5-diketo-D-gluconate; 2-Aminoethylphosphonate; N 2 methyl 3 5 dinitrophenyl 4 methyl 3 5 dinitroaniline; 2 methylpropanoic acid; N N bis 3 5 dinitrotolyl amine; 3 AMP; 3 CMP; 3 methylbutanoic acid; 3 UMP; 4-Amino-5-hydroxymethyl-2-methylpyrimidine; 4-Hydroxy-benzyl alcohol; Trans 4 Hydroxy L proline; 5'-deoxyribose; L-alanine-D-glutamate-meso-2,6-diaminoheptanedioate; L-alanine-L-glutamate; Alpha L Arabinan; 3 Hydroxypentanoic acid; 4-aminobenzoate-glutamate; Acetaldehyde; N-Acetyl-D-glucosamine; N-Acetyl-L-glutamate; R Acetoin; Ala L asp L; Ala L glu L; Ala-L-Thr-L; D-Alanine; L-Alanine; Ala-Gln; Ala-His; Ala-Leu; L-alanylglycine; Alginate 5 units of D mannuronate completelly acetylated; Allantoin; N-Acetyl-D-glucosamine(anhydrous)N-Acetylmuramic acid; L-Arabinose; Alpha-L-Arabinan (3 subunits); L-Arginine; L-Asparagine; L-Aspartate; Biotin; Benzoate; Calcium; L-Carnosine; Cellobiose; Cys Gly; Choline; Choline sulfate; Citrate; Chloride; Carboxymycobactin T (R=8 carbon, final carbon is carboxyl group); CO2; Carbon monoxide; Co2+; 4-Cresol; Copper; L-Cysteine; DAMP; Decanoate (n-C10:0); DCMP; DGMP; DIMP C10H12N4O7P; Deoxyribose; DTMP; DUMP; 1-deoxy-D-xylulose; Enterochelin; Ethanolamine; Formaldehyde; Fe2+; Iron (Fe3+); Fe(III)dicitrate; Ferrypyoverdine P putida KT2440 specific; Fe-enterobactin; Folate; D-Fructose; L-Fucose; Fumarate; Sn-Glycero-3-phosphocholine; Sn-Glycero-3-phosphoethanolamine; Glycerophosphoglycerol; Glycerophosphoserine; Beta D-Galactose; D-Galactose; D Galactarate; Galactitol; D-Galacturonate; D-Glucose; D-Glucuronate; L-Glutamine; L-Glutamate; Beta-1,3/1,4-glucan (Barley, n=4, Glc beta1->3,4 Glc); Beta-1,3/1,4-glucan (Barley, n=6, Glc beta1->3,4 Glc); Gly asn L; Gly asp L; Gly-Cys; Glycine; Gly-Gln; Gly glu L; Gly-Leu; Gly-Met; Gly-Phe; Gly pro L C7H12N2O3; Gly-Tyr; Glycine betaine; Glycerol 3-phosphate; Glycerol; Glycolate; Glycine-glycine-glutamine tripeptide; Reduced glutathione; Guanine; Hydrogen; H2O; Hydrogen sulfide; H+; Hydroxylamine; Bicarbonate; L-Histidine; Hexanoate (n-C6:0); Isobutanol; L-Isoleucine; Indole; Myo-Inositol; Iron bound extracellular staphyloferrin A; Iron bound extracellular staphyloferrin B; Potassium; L-Lactate; Lactose; L-Leucine; Laminaribiose; L-Lysine; Lysine-glutamine-glycine tripeptide; L-Lyxose; M-Xylene; D-Malate; L-Malate; Maltose; Maltohexaose; D-Mannose; Mannotetraose; Methanol; Met L ala L C8H16N2O3S; D-Methionine; L-Methionine; 1-O-methyl-Beta-D-glucuronate; L Methionine S oxide.
Boundary reactions, extracellular space, both ways: L-methionine-R-sulfoxide; L-Methionine Sulfoxide; Magnesium; Manganese; Molybdate; Methanesulfonate; Nitrogen; Nicotinamide; Ammonium; Nitrite; Nitrate; Nitric oxide; O2; Octadecenoate (n-C18:1); Octanoate (n-C8:0); Ornithine; Oxalate; P-methyltoluene; Phenylacetaldehyde; Phenylethyl alcohol; L-Phenylalanine; Protoheme; Phosphate; Pimelate; Propanoyl phosphate; Diphosphate; L-Proline; L-Prolinylglycine; O-Phospho-L-serine; Pentanoate; Putrescine; Pyoverdine P putida specific; Alpha-D-Ribose 5-phosphate; Raffinose; D-Ribose; Riboflavin C17H20N4O6; L-Rhamnose; Sulfur; Salicylate; Salmochelin-S4; Salmochelin-S4-Fe-III; D-Sorbitol; Selenate; D-Serine; L-Serine; Serine-glutamine-glycine tripeptide; Selenite; Sulfite; Sulfate; Spermidine; Staphyloferrin A; Staphyloferrin B; Succinate; D-tartrate; Tetrathionate; Thiamin; L-Threonine; L-Threonine O-3-phosphate; Thymine; 2 4 6 Trinitrotoluene; Toluene; L-Tryptophan; L-Tyrosine; Undecaprenyl diphosphate; Undecaprenyl phosphate; UDPglucose; Uracil; Urea; L-Valine; Xanthosine 5'-phosphate; Xylotriose; D-Xylose; Xylan (4 backbone units, 1 glcur side chain); Xylan (8 backbone units, 2 glcur side chain); Xylobiose; Zinc.